One subsystem of Model Exported from COBRA Toolbox (emilpaulitz/PCM), a genome-scale metabolic model of an organism or community that the file does not name: 12 reactions and 6 genes.

- H2O, water + Glutamine + 2.95947 prot_G00557 → Glutamate + Ammonia in the chloroplast. L-glutamine amidohydrolase (EC 1.4.7.1, 2.6.1.85, 6.3.4.2, 6.3.5.5), encoded by ATIshikawa_2G28230.
- Glutamate + L-glutamic + 0.44695 prot_standard → alpha-Ketoglutarate, 2-Oxoglutarate + L-Ornithine + H+, proton in the chloroplast. L-ornithine:2-oxo-acid aminotransferase (reversible) (EC 2.6.1.13), no gene assigned. Evidence and GPR from Uniprot or BRENDA
- alpha-Ketoglutarate, 2-Oxoglutarate + L-Ornithine + H+, proton + 0.44695 prot_standard → Glutamate + L-glutamic in the chloroplast. L-ornithine:2-oxo-acid aminotransferase (EC 2.6.1.13), no gene assigned. Evidence and GPR from Uniprot or BRENDA
- L-glutamic → H2O, water + H+, proton + (S)-1-pyrroline-5-carboxylate in the chloroplast. (spontaneous), no gene assigned.
- H2O, water + Glutamine + 5.08203 prot_G00573 → Glutamate + Ammonia in the chloroplast. L-glutamine amidohydrolase (EC 1.4.7.1, 2.6.1.85, 6.3.4.2, 6.3.5.5), encoded by ATIshikawa_2G40420.
- H2O, water + Glutamine + 5.05549 prot_G01245 → Glutamate + Ammonia in the chloroplast. L-glutamine amidohydrolase (EC 1.4.7.1, 2.6.1.85, 6.3.4.2, 6.3.5.5), encoded by ATIshikawa_5G12980.
- H2O, water + Glutamine + 6.92771 prot_G01292 → Glutamate + Ammonia in the chloroplast. L-glutamine amidohydrolase (EC 1.4.7.1, 2.6.1.85, 6.3.4.2, 6.3.5.5), encoded by ATIshikawa_5G52100.
- H2O, water + L-Arginine + 0.00931979 prot_Q9ZPF5 → L-Ornithine + Urea in the chloroplast. L-arginine amidinohydrolase (EC 3.5.3.1), encoded by At4g08870. Imported from aragem model, gpr from Uniprot
- L-Ornithine + Urea + 0.00931979 prot_Q9ZPF5 → H2O, water + L-Arginine in the chloroplast. L-arginine amidinohydrolase (reversible) (EC 3.5.3.1), encoded by At4g08870. Imported from aragem model, gpr from Uniprot
- H2O, water + H+, proton + (S)-1-pyrroline-5-carboxylate → L-glutamic in the chloroplast. (spontaneous) (reversible), no gene assigned.
- L-Ornithine + Carbamoyl phosphate + 0.0126741 prot_G00318 → Orthophosphate + L-Citrulline in the chloroplast. Carbamoyl-phosphate:L-ornithine carbamoyltransferase (EC 2.1.3.3), encoded by ATIshikawa_1G67580.
- Orthophosphate + L-Citrulline + 0.105617 prot_G00318 → L-Ornithine + Carbamoyl phosphate in the chloroplast. Carbamoyl-phosphate:L-ornithine carbamoyltransferase (reversible) (EC 2.1.3.3), encoded by ATIshikawa_1G67580.

Subsystem: MetaCyc:L-citrulline biosynthesis